Biotin metabolism in Thermodesulfobium narugense DSM 14796
Subsystem of KBase model GCF_000212395.1, a genome-scale metabolic model of Thermodesulfobium narugense DSM 14796. It holds 3 reactions and 3 genes.
The model file names no subsystems; reactions are grouped by the subsystem or pathway that their identifiers have in BiGG, VMH, KEGG or MetaCyc, so a group may be only a fragment of its pathway.

1. 6-Carboxyhexanoyl-CoA:L-alanine C-carboxyhexanoyltransferase (decarboxylating) (rxn02297_c0), EC 2.3.1.47
   L-Alanine + H+ + Pimeloyl-CoA => CoA + CO2 + 8-Amino-7-oxononanoate  (cytosol)
   Genes: THENA_RS09325

2. S-Adenosyl-L-methionine:8-amino-7-oxononanoate aminotransferase (rxn02312_c0), EC 2.6.1.62
   S-Adenosyl-L-methionine + 8-Amino-7-oxononanoate <=> 7-8-Diaminononanoate + S-Adenosyl-4-methylthio-2-oxobutanoate  (cytosol)
   Genes: THENA_RS09290

3. 7,8-Diaminononanoate:carbon-dioxide cyclo-ligase (rxn02277_c0), EC 6.3.3.3
   ATP + CO2 + 7-8-Diaminononanoate => ADP + Phosphate + 3 H+ + Dethiobiotin  (cytosol)
   Genes: THENA_RS09295